One subsystem of 1033740.3 (emmamglass/ProbioticsAndWomensHealth), a genome-scale metabolic model of Kurthia senegalensis: 10 reactions and 25 genes.
The model file names no subsystems; reactions are grouped by the subsystem or pathway that their identifiers have in BiGG, VMH, KEGG or MetaCyc, so a group may be only a fragment of its pathway.
Identifiers like bpb:bpr_I0670 are KEGG genes, often of other species, which seem to stand in for this genome's matching genes.

1. Phosphoglycolate Phosphatase, Glyoxysomal, EC 3.1.3.18
   2-Phosphoglycolate + H2O → Phosphate + Glycolate  (cytosol)
   Genes: bpb:bpr_I0670 or swf:E3E12_07370 or lwi:UE46_00685 or dein:DAAJ005_11010 or bcir:C2I06_13205

2. Glycolate dehydrogenase (NAD), EC 1.1.1.26, 1.1.1.29, 1.1.99.14
   NAD + Glycolate ⇌ NADH + Glyoxalate + H+  (cytosol)
   Genes: kur:ASO14_2664 or hlc:CHINAEXTREME09210

3. ICL, EC 4.1.3.1
   D-threo-Isocitric acid ⇌ Succinate + Glyoxalate  (cytosol)
   Genes: lgy:T479_00540

4. (S)-2-Hydroxy-Acid Oxidase, EC 1.1.3.15
   O2 + Glycolate → H2O2 + Glyoxalate  (cytosol)
   Genes: dru:Desru_2137 or ttr:Tter_0568 or pln:Plano_0620 or pln:Plano_0619

5. Aminomethyltransferase, EC 1.4.4.2, 1.8.1.4, 2.1.2.10
   NAD + Glycine + Tetrahydrofolate ⇌ NADH + CO2 + NH3 + 5-10-Methylenetetrahydrofolate  (cytosol)
   Genes: kzo:NCTC404_02433 or vne:CFK40_07295 or rst:ATY39_04820 or kur:ASO14_2274 or kur:ASO14_1252

6. (3R)-3-Hydroxybutanoyl-CoA hydro-lyase, EC 4.2.1.55
   (R)-3-Hydroxybutanoyl-CoA ⇌ H2O + Crotonyl-CoA  (cytosol)
   Genes: kur:ASO14_892 or blr:BRLA_c036240 or roa:Pd630_LPD06943 or lua:D4A81_03330

7. Nad+ Oxidoreductase, EC 1.17.1.9, 1.2.1.2
   NAD + Formate → NADH + CO2  (cytosol)
   Genes: kzo:NCTC404_00972

8. (2S)-ethylmalonyl-CoA epimerase, EC 5.1.99.1
   Ethylmalonyl-CoA ⇌ (2R)-ethylmalonyl-CoA  (cytosol)
   Genes: kur:ASO14_1297

9. CAT, EC 1.11.1.21, 1.11.1.6
   2 H2O2 → 2 H2O + O2  (cytosol)
   Genes: kur:ASO14_2745 or rsa:RSal33209_0845

10. glycolaldehyde:NAD+ oxidoreductase, EC 1.2.1.21
   Glycolaldehyde + H2O + NAD → NADH + 2 H+ + Glycolate  (cytosol)

Subsystem: Glyoxylate and dicarboxylate metabolism